EMBL GEMs Lactobacillus rhamnosus GG GG ATCC 53103: Exchange and demand reactions
Organism: Lactobacillus rhamnosus GG GG ATCC 53103
167 reactions.

Boundary reactions, extracellular space, both ways: (S)-Propane-1,2-diol; D-Glucose; H2O; 2',3'-Cyclic AMP; 2',3'-Cyclic CMP; 2',3'-Cyclic GMP; 2',3'-Cyclic UMP; 2-Dehydro-D-gluconate; H+; 2 Hydroxymethyl phenol; 2-Phosphoglycolate; L-Leucine; 3'-AMP; 3'-cmp; 3'-GMP; 3'-UMP; L-Alanine; Chloride; L-alanine-D-glutamate-meso-2,6-diaminoheptanedioate-D-alanine; Dextrin; L Arabinitol; Acetaldehyde; Choline; N-Acetyl-D-mannosamine; N-Acetylmuramate; Phosphate; Riboflavin; Adenosine; Ammonium; Adenine; 2-Oxoglutarate; L-Malate; D-Alanyl-D-alanine; D-Alanine; L-Glutamine; Glycine; L-Serine; L-Threonine; L-Arginine; Cys-Gly; Maltose; N-Acetyl-D-glucosamine(anhydrous)N-Acetylmuramic acid; D Arabinose; Fe3+; Arbutin; L-Lysine; Ornithine; L-Ascorbate; L-Phenylalanine; Potassium; L-Proline; Beta-Alanine; Cellobiose; Methanol; Alpha Methyl D glucoside; Beta Methylglucoside; Butyrate (n-C4:0); Benzyl alcohol; Benzoate; Calcium; Choline sulfate; Chorismate; Citrate; L-Citrulline; Magnesium; Mn2+; Co2+; Zinc; Succinate; CO2; Coenzyme A; L-Carnitine; Cytosine; Cu2+; O2; L-Glutamate; Cytidine; Diacetyl; Dimethyl sulfide; Dimethyl sulfoxide; Deoxyribose; D-Serine; D-Galacturonate; Ethanolamine; Fe2+; Enterochelin; Fe-enterobactin; Folate; D-Fructose; L-Fucose; Fumarate; D-Galactose; Beta D-Galactose; D-Galactonate; Galactitol; D-Glucosamine; D-Gluconate; D Gluconate; D-Glucuronate; Beta-1,3/1,4-glucan (Barley, n=6, Glc beta1->3,4 Glc); Beta-1,3/1,4-glucan (Barley, n=4, Glc beta1->3,4 Glc); Glycerol 3-phosphate; D-Glyceraldehyde; Glycine betaine; Glycerol; Guanosine; Guanine; Hydrogen sulfide; 3-hydroxycinnamic acid; 4-Hydroxyphenylacetate; 3-(3-hydroxy-phenyl)propionate; Hydroquinone; Hypoxanthine; Taurine; Isocitrate; L-Isoleucine; Myo-Inositol; Lactose; Laminaribiose; Maltoheptaose; D-Mannose; 2(alpha-D-Mannosyl)-D-glycerate; Two linked disacharide pentapeptide murein units (uncrosslinked, middle of chain); Two disacharide linked murein units, pentapeptide crosslinked tetrapeptide (A2pm->D-ala) (middle of chain); Two disacharide linked murein units, pentapeptide corsslinked tripeptide (A2pm->A2pm) (middle of chain); Three linked disacharide pentapeptide murein units (uncrosslinked, middle of chain); Three disacharide linked murein units (pentapeptide crosslinked tetrapeptide (A2pm->D-ala) tetrapeptide corsslinked tetrapeptide (A2pm->D-ala)) (middle of chain); Melibiose; L-Methionine; L Methionine S oxide; L methionine R oxide; D-Mannitol; Undecaprenyl-diphospho-N-acetylmuramoyl-(N-acetylglucosamine)-L-ala-D-glu-meso-2,6-diaminopimeloyl-D-ala-D-ala; Undecaprenyl diphosphate; Nicotinamide; Nitrite; Uridine; Undecaprenyl diphosphate galactose-rhamnose-mannose-abequose-acetyl; Phthiocerol dimycocerosate A (Mtb); (R)-Pantothenate; Propanal; O-Phospho-L-serine; Putrescine; Pyruvate; Urate; L-Valine; Raffinose; Ribitol; Spermidine; Urea.
Boundary reactions, extracellular space, both ways: L-Rhamnose; Salicin; D-Sorbitol; Shikimate; Sulfur; Sucrose; Thiamin; Undecaprenyl phosphate; Uracil; Xanthine; Xylotriose; D-Xylose; Xylobiose.
Boundary reactions, cytosol, leaves the system: 2-Octaprenyl-6-hydroxyphenol; 5'-deoxyribose; Lipoate (protein bound); (2R,4S)-2-methyl-2,3,3,4-tetrahydroxytetrahydrofuran.